Nitrogen metabolism in Lactiplantibacillus plantarum WCFS1
Subsystem of model_Lplantarum_diamond_sampler (BioSystemsUM/merlinv4_paper), a genome-scale metabolic model of Lactiplantibacillus plantarum WCFS1. It holds 5 reactions and 9 genes.

1. HCO3- + H+ <=> CO2 + H2O (R10092__in), EC 4.2.1.1
   H+ + HCO3- <=> H2O + CO2  (inside)
   Genes: lp_2736

2. L-Glutamate + NADP+ + H2O <=> 2-Oxoglutarate + Ammonia + NADPH + H+ (R00248__in), EC 1.4.1.4, 1.4.1.3, 1.4.1.13
   L-Glutamate + H2O + NADP+ <=> H+ + Ammonia + NADPH + 2-Oxoglutarate  (inside)
   Genes: lp_1169

3. ATP + Carbamate <=> ADP + Carbamoyl phosphate (R01395__in), EC 2.7.2.2, 6.3.5.5
   ATP + Carbamate <=> Carbamoyl phosphate + ADP  (inside)
   Genes: lp_0526 or lp_2700 or lp_2701 or lp_0527 or lp_1783 or lp_1784

4. Carbamate <=> Ammonia + CO2 (R07316__in), EC 4.2.1.104, 3.5.1.110
   Carbamate <=> Ammonia + CO2  (inside)

5. ATP + L-Glutamate + Ammonia <=> ADP + Orthophosphate + L-Glutamine (R00253__in), EC 6.3.1.2
   L-Glutamate + Ammonia + ATP <=> ADP + Orthophosphate + L-Glutamine  (inside)
   Genes: lp_1581

Genes: lp_2736, lp_1169, lp_0526, lp_2700, lp_2701, lp_0527, lp_1783, lp_1784, lp_1581